One subsystem of gapfilled_cpd02229_c0 (C-CoMP-STC/GEM-mit1002), a genome-scale metabolic model of an organism or community that the file does not name: 4 reactions and 2 genes.
The model file names no subsystems; reactions are grouped by the subsystem or pathway that their identifiers have in BiGG, VMH, KEGG or MetaCyc, so a group may be only a fragment of its pathway.

- O2 + Homogentisate => H+ + 4-Maleylacetoacetate in the cytosol. Homogentisate:oxygen 1,2-oxidoreductase (decyclizing) (EC 1.13.11.5), encoded by 1491.
- 4-Maleylacetoacetate <=> Fumarylacetoacetate in the cytosol. 4-Maleylacetoacetate cis-trans-isomerase (EC 5.2.1.2), no gene assigned.
- H+ + Fumarate + Acetoacetate <=> H2O + Fumarylacetoacetate in the cytosol. 4-fumarylacetoacetate fumarylhydrolase (EC 3.7.1.2), encoded by 1117.
- H+ + p-hydroxyphenylpyruvate => CO2 + 4-Hydroxyphenylacetaldehyde in the cytosol. 4-hydroxyphenylpyruvate carboxy-lyase (EC 4.1.1.80), no gene assigned.

Genes: 1491, 1117

Subsystem: Tyrosine metabolism